Reactions with no subsystem in an organism or community that the file does not name (part 116 of 453)
Subsystem of ATLASmodel_new (apachecolab/GEM-Generation-Pipeline), a genome-scale metabolic model of an organism or community that the file does not name. It holds 133845 reactions.

25810. R32613
   Hydroquinone + [Dihydrolipoyllysine-residue acetyltransferase] S-acetyldihydrolipoyllysine <=> Dihydrolipoylprotein + 4-Hydroxyphenyl acetate

25811. R32615
   Hydroquinone + 16-Dehydropregnenolone acetate <=> 16,17-Didehydropregnenolone + 4-Hydroxyphenyl acetate

25812. R32616
   Hydroquinone + Deoxycorticosterone acetate <=> 11-Deoxycorticosterone + 4-Hydroxyphenyl acetate

25813. R32617
   Hydroquinone + Acetyleugenol <=> Eugenol + 4-Hydroxyphenyl acetate

25814. R32618
   Hydroquinone + 9alpha-Fluoro-6alpha-methylprednisolone 21-acetate <=> 4-Hydroxyphenyl acetate + 9alpha-Fluoro-11beta,17alpha,21-trihydroxy-6alpha-methylpregna-1,4-diene-3,20-dione

25815. R32619
   Hydroquinone + 9alpha-Fluoro-11beta,17alpha,21-trihydroxypregna-1,4-diene-3,20-dione 21-acetate <=> 4-Hydroxyphenyl acetate + 9-Fluoroprednisolone

25816. R32620
   Hydroquinone + Pregnenolone acetate <=> Pregnenolone + 4-Hydroxyphenyl acetate

25817. R32621
   Hydroquinone + Cortancyl <=> Prednisone + 4-Hydroxyphenyl acetate

25818. R32622
   Hydroquinone + 11beta,21-Dihydroxypregn-4-ene-3,20-dione 21-acetate <=> Corticosterone + 4-Hydroxyphenyl acetate

25819. R32627
   Hydroquinone + beta-Estradiol 17-acetate <=> Estradiol-17beta + 4-Hydroxyphenyl acetate

25820. R32629
   Hydroquinone + Benzyl acetate <=> Benzyl alcohol + 4-Hydroxyphenyl acetate

25821. R32632
   Hydroquinone + 3beta-Hydroxy-5alpha-pregnan-20-one acetate <=> Pregnanolone + 4-Hydroxyphenyl acetate

25822. R32633
   Hydroquinone + 17-O-Acetylajmaline <=> Ajmaline + 4-Hydroxyphenyl acetate

25823. R32634
   Hydroquinone + Pinobanksin 3-O-acetate <=> Pinobanksin + 4-Hydroxyphenyl acetate

25824. R32635
   Hydroquinone + Acetylintermedine <=> Indicine + 4-Hydroxyphenyl acetate

25825. R32638
   Hydroquinone + Nigakilactone C <=> 4-Hydroxyphenyl acetate + Nigakilactone B

25826. R32641
   Hydroquinone + Acetylshikonin <=> Alkannin + 4-Hydroxyphenyl acetate

25827. R32644
   Hydroquinone + Isoastragaloside I <=> 4-Hydroxyphenyl acetate + Astragaloside II

25828. R32646
   Hydroquinone + Astragaloside I <=> 4-Hydroxyphenyl acetate + Isoastragaloside II

25829. R32647
   Hydroquinone + Astragaloside I <=> 4-Hydroxyphenyl acetate + Astragaloside II

25830. R32648
   Hydroquinone + Astragaloside II <=> 4-Hydroxyphenyl acetate + Astragaloside IV

25831. R32651
   Hydroquinone + Methylazoxymethanol acetate <=> Methylazoxymethanol + 4-Hydroxyphenyl acetate

25832. R32652
   Hydroquinone + Fusarenone X <=> Nivalenol + 4-Hydroxyphenyl acetate

25833. R32653
   Hydroquinone + Cerberin <=> Neriifolin + 4-Hydroxyphenyl acetate

25834. R32654
   Hydroquinone + Coniferyl acetate <=> Coniferyl alcohol + 4-Hydroxyphenyl acetate

25835. R32655
   Hydroquinone + 2-Acetoxyamino-1-methyl-6-phenylimidazo[4,5-b]pyridine <=> 4-Hydroxyphenyl acetate + 2-Hydroxyamino-1-methyl-6-phenylimidazo[4,5-b]pyridine

25836. R32656
   Hydroquinone + N-Acetoxy-IQ <=> 4-Hydroxyphenyl acetate + N-Hydroxy-IQ

25837. R32657
   Hydroquinone + N-Acetoxy-MeIQx <=> 4-Hydroxyphenyl acetate + N-Hydroxy-MeIQx

25838. R32660
   Hydroquinone + Fumigaclavine A <=> 4-Hydroxyphenyl acetate + Fumigaclavine B

25839. R32661
   Hydroquinone + Coumaryl acetate <=> 4-Coumaryl alcohol + 4-Hydroxyphenyl acetate

25840. R32662
   Hydroquinone + Versiconal hemiacetal acetate <=> 4-Hydroxyphenyl acetate + Versiconal

25841. R32663
   Hydroquinone + Versiconol acetate <=> 4-Hydroxyphenyl acetate + Versiconol

25842. R32664
   Hydroquinone + Loganin pentaacetate <=> 7-Epiloganin tetraacetate + 4-Hydroxyphenyl acetate

25843. R32665
   Hydroquinone + 1-Radyl-2-acetyl-sn-glycero-3-phospholipid <=> 1-Organyl-2-lyso-sn-glycero-3-phospholipid + 4-Hydroxyphenyl acetate

25844. R32666
   Hydroquinone + Cephalosporin C <=> Deacetylcephalosporin C + 4-Hydroxyphenyl acetate

25845. R32667
   Hydroquinone + S-Acetyldihydrolipoamide <=> Dihydrolipoamide + 4-Hydroxyphenyl acetate

25846. R32668
   Hydroquinone + 2-Acetyl-1-alkyl-sn-glycero-3-phosphate <=> 1-Alkyl-sn-glycero-3-phosphate + 4-Hydroxyphenyl acetate

25847. R32669
   Hydroquinone + Aspirin <=> Salicylate + 4-Hydroxyphenyl acetate

25848. R32670
   Hydroquinone + Vindoline <=> Deacetylvindoline + 4-Hydroxyphenyl acetate

25849. R32671
   Hydroquinone + Acetic ester <=> Alcohol + 4-Hydroxyphenyl acetate

25850. R32673
   Hydroquinone + N-(Acetyloxy)benzenamine <=> Hydroxylaminobenzene + 4-Hydroxyphenyl acetate

25851. R32674
   Hydroquinone + Cortisol 21-acetate <=> Cortisol + 4-Hydroxyphenyl acetate

25852. R32675
   Hydroquinone + Acetyl-[acyl-carrier protein] <=> Thiol + 4-Hydroxyphenyl acetate

25853. R32676
   Hydroquinone + Testosterone acetate <=> Testosterone + 4-Hydroxyphenyl acetate

25854. R32677
   Hydroquinone + O-Acetylneuraminic acid <=> Neuraminic acid + 4-Hydroxyphenyl acetate

25855. R32679
   Hydroquinone + Chloramphenicol 3-acetate <=> Chloramphenicol + 4-Hydroxyphenyl acetate

25856. R32680
   Hydroquinone + N-Acetoxy-4-aminobiphenyl <=> N-Hydroxy-4-aminobiphenyl + 4-Hydroxyphenyl acetate

25857. R32682
   Hydroquinone + 6-Acetyl-beta-D-galactoside <=> beta-D-Galactoside + 4-Hydroxyphenyl acetate

25858. R32683
   Hydroquinone + 1-Alkyl-2-acetyl-sn-glycerol <=> 1-Alkyl-sn-glycerol + 4-Hydroxyphenyl acetate

25859. R32684
   Hydroquinone + 4-Methylumbelliferyl acetate <=> 4-Methylumbelliferone + 4-Hydroxyphenyl acetate

25860. R32685
   Hydroquinone + 5-(4-Acetoxybut-1-ynyl)-2,2'-bithiophene <=> 5-(4-Hydroxybut-1-ynyl)-2,2'-bithiophene + 4-Hydroxyphenyl acetate

25861. R32686
   Hydroquinone + Polysialic acid acetylated at O-7 <=> alpha-2,8-Linked polymer of sialic acid + 4-Hydroxyphenyl acetate

25862. R32687
   Hydroquinone + 2-Acetyl-1-alkyl-sn-glycero-3-phosphocholine <=> 1-Organyl-2-lyso-sn-glycero-3-phosphocholine + 4-Hydroxyphenyl acetate

25863. R32688
   Hydroquinone + 5-(3,4-Diacetoxybut-1-ynyl)-2,2'-bithiophene <=> 5-(3-Hydroxy-4-acetoxybut-1-ynyl)-2,2'-bithiophene + 4-Hydroxyphenyl acetate

25864. R32689
   Hydroquinone + 7-O-Acetylsalutaridinol <=> Salutaridinol + 4-Hydroxyphenyl acetate

25865. R32690
   Hydroquinone + Acetyl adenylate <=> AMP + 4-Hydroxyphenyl acetate

25866. R32691
   Hydroquinone + Heroin <=> 3-Acetylmorphine + 4-Hydroxyphenyl acetate

25867. R32692
   Hydroquinone + Heroin <=> 6-Acetylmorphine + 4-Hydroxyphenyl acetate

25868. R32693
   Hydroquinone + Methacholine <=> 2-Methylcholine + 4-Hydroxyphenyl acetate

25869. R32694
   Hydroquinone + Medroxyprogesterone acetate <=> Medroxyprogesterone + 4-Hydroxyphenyl acetate

25870. R32695
   Hydroquinone + Megestrol acetate <=> Megestrol + 4-Hydroxyphenyl acetate

25871. R32696
   Hydroquinone + Norethindrone acetate <=> Norethindrone + 4-Hydroxyphenyl acetate

25872. R32697
   Hydroquinone + Cortisone acetate <=> Cortisone + 4-Hydroxyphenyl acetate

25873. R32698
   Hydroquinone + Dexamethasone acetate anhydrous <=> Betamethasone + 4-Hydroxyphenyl acetate

25874. R32699
   Hydroquinone + Prednisolone acetate <=> Prednisolone + 4-Hydroxyphenyl acetate

25875. R32700
   Hydroquinone + Fludrocortisone acetate <=> Fludrocortisone + 4-Hydroxyphenyl acetate

25876. R32701
   Hydroquinone + Acetylcaranine <=> Caranine + 4-Hydroxyphenyl acetate

25877. R32702
   Hydroquinone + Lupeol acetate <=> Lupeol + 4-Hydroxyphenyl acetate

25878. R32703
   Hydroquinone + Acetylbrowniine <=> Browniine + 4-Hydroxyphenyl acetate

25879. R32704
   Hydroquinone + Nudicauline <=> 14-Deacetylnudicauline + 4-Hydroxyphenyl acetate

25880. R32705
   Hydroquinone + Ovatine <=> Veatchine + 4-Hydroxyphenyl acetate

25881. R32706
   Hydroquinone + Tricornine <=> Lycoctonine + 4-Hydroxyphenyl acetate

25882. R32707
   Hydroquinone + Polysialic acid acetylated at O-9 <=> alpha-2,8-Linked polymer of sialic acid + 4-Hydroxyphenyl acetate

25883. R32708
   Hydroquinone + Cucurbitacin B <=> Cucurbitacin D + 4-Hydroxyphenyl acetate

25884. R32709
   Hydroquinone + Cucurbitacin E <=> Cucurbitacin I + 4-Hydroxyphenyl acetate

25885. R32710
   Hydroquinone + Cucurbitacin Q <=> Cucurbitacin F + 4-Hydroxyphenyl acetate

25886. R32711
   Hydroquinone + Asclepin <=> Calactin + 4-Hydroxyphenyl acetate

25887. R32713
   Hydroquinone + Rhodojaponin IV <=> Grayanotoxin I + 4-Hydroxyphenyl acetate

25888. R32714
   Hydroquinone + Angustibalin <=> Helenalin + 4-Hydroxyphenyl acetate

25889. R32715
   Hydroquinone + Arnicolide A <=> Plenolin + 4-Hydroxyphenyl acetate

25890. R32716
   Hydroquinone + Rutamarin <=> Heliettin + 4-Hydroxyphenyl acetate

25891. R32717
   Hydroquinone + Eupachlorin acetate <=> Eupachlorin + 4-Hydroxyphenyl acetate

25892. R32718
   Hydroquinone + Euparotin acetate <=> Euparotin + 4-Hydroxyphenyl acetate

25893. R32719
   Hydroquinone + Gaillardin <=> Pleniradin + 4-Hydroxyphenyl acetate

25894. R32720
   Hydroquinone + Tulipinolide <=> Eupatolide + 4-Hydroxyphenyl acetate

25895. R32721
   Hydroquinone + Cinnamodial <=> Mukaadial + 4-Hydroxyphenyl acetate

25896. R32722
   Hydroquinone + T-2 Toxin <=> 4-Hydroxyphenyl acetate + HT-2 Toxin

25897. R32727
   Hydroquinone + Linalyl acetate <=> 3,7-Dimethylocta-1,6-dien-3-ol + 4-Hydroxyphenyl acetate

25898. R32728
   Hydroquinone + Thymyl acetate <=> Thymol + 4-Hydroxyphenyl acetate

25899. R32731
   Hydroquinone + 3-Acetylmorphine <=> Morphine + 4-Hydroxyphenyl acetate

25900. R32732
   Hydroquinone + 6-Acetylmorphine <=> Morphine + 4-Hydroxyphenyl acetate

25901. R32733
   Hydroquinone + Echitovenine <=> Minovincinine + 4-Hydroxyphenyl acetate

25902. R32734
   Hydroquinone + 17-O-Acetylnorajmaline <=> Norajmaline + 4-Hydroxyphenyl acetate

25903. R32735
   Hydroquinone + Taxa-4(20),11(12)-dien-5alpha-yl acetate <=> Taxa-4(20),11(12)-dien-5alpha-ol + 4-Hydroxyphenyl acetate

25904. R32736
   Hydroquinone + Baccatin III <=> 10-Deacetylbaccatin III + 4-Hydroxyphenyl acetate

25905. R32737
   Hydroquinone + Megalomicin B <=> Megalomicin A + 4-Hydroxyphenyl acetate

25906. R32738
   Hydroquinone + Megalomicin C1 <=> Megalomicin B + 4-Hydroxyphenyl acetate

25907. R32739
   Hydroquinone + alpha-Tocopherol acetate <=> alpha-Tocopherol + 4-Hydroxyphenyl acetate

25908. R32740
   Hydroquinone + Resorcinol monoacetate <=> Resorcinol + 4-Hydroxyphenyl acetate

25909. R32741
   Hydroquinone + 3-O-Acetylhamayne <=> Hamayne + 4-Hydroxyphenyl acetate

25910. R32742
   Hydroquinone + 1-O-Acetyllycorine <=> Lycorine + 4-Hydroxyphenyl acetate

25911. R32743
   Hydroquinone + 2-O-Acetylpseudolycorine <=> Pseudolycorine + 4-Hydroxyphenyl acetate

25912. R32744
   Hydroquinone + Polyvinyl acetate <=> Polyvinyl alcohol + 4-Hydroxyphenyl acetate

25913. R32745
   Hydroquinone + Isoamyl acetate <=> 3-Methylbutanol + 4-Hydroxyphenyl acetate

25914. R32746
   Hydroquinone + Cyclohexyl acetate <=> Cyclohexanol + 4-Hydroxyphenyl acetate

25915. R32747
   Hydroquinone + Citronellyl acetate <=> beta-Citronellol + 4-Hydroxyphenyl acetate

25916. R32748
   Hydroquinone + Cinnamyl acetate <=> Cinnamyl alcohol + 4-Hydroxyphenyl acetate

25917. R32749
   Hydroquinone + alpha-Terpinyl acetate <=> (R)-(+)-alpha-Terpineol + 4-Hydroxyphenyl acetate

25918. R32750
   Hydroquinone + beta-Terpinyl acetate <=> 4-Hydroxyphenyl acetate + beta-Terpineol

25919. R32752
   Hydroquinone + Phenethyl acetate <=> Phenylethyl alcohol + 4-Hydroxyphenyl acetate

25920. R32753
   Hydroquinone + Butyl acetate <=> 1-Butanol + 4-Hydroxyphenyl acetate

25921. R32754
   Hydroquinone + Acetyltropine <=> Tropine + 4-Hydroxyphenyl acetate

25922. R32755
   Hydroquinone + Paramethasone acetate <=> Paramethasone + 4-Hydroxyphenyl acetate

25923. R32756
   Hydroquinone + Leucomycin A3 <=> 4-Hydroxyphenyl acetate + Leucomycin A1

25924. R32757
   Hydroquinone + Platycodin A <=> 4-Hydroxyphenyl acetate + Platycodin D

25925. R32758
   Hydroquinone + Acetoxolone <=> Glycyrrhetinate + 4-Hydroxyphenyl acetate

25926. R32759
   Hydroquinone + Leucomycin A4 <=> 4-Hydroxyphenyl acetate + Leucomycin A5

25927. R32761
   Hydroquinone + Leucomycin A8 <=> 4-Hydroxyphenyl acetate + Leucomycin A9

25928. R32762
   Hydroquinone + Leucomycin A9 <=> Leucomycin V + 4-Hydroxyphenyl acetate

25929. R32487
   Ethanol + Leucomycin A9 <=> Ethyl acetate + Leucomycin V

25930. R32929
   Testosterone + Leucomycin A7 <=> Testosterone propionate + Leucomycin V

25931. R32931
   Testosterone + Leucomycin A9 <=> Testosterone acetate + Leucomycin V

25932. R33094
   Benzyl alcohol + Leucomycin A9 <=> Leucomycin V + Benzyl acetate

25933. R33252
   Dihydrolipoamide + Leucomycin A1 <=> S-(3-Methylbutanoyl)-dihydrolipoamide + Leucomycin V

25934. R33256
   Dihydrolipoamide + Leucomycin A9 <=> S-Acetyldihydrolipoamide + Leucomycin V

25935. R28692
   L-Serine + S-Acetyldihydrolipoamide <=> Dihydrolipoamide + O-Acetyl-L-serine

25936. R28082
   CoA|CoenzymeA|CoA-SH| + S-(2-Methylpropanoyl)-dihydrolipoamide <=> Dihydrolipoamide + 2-Methylpropanoyl-CoA

25937. R28097
   CoA|CoenzymeA|CoA-SH| + S-(2-Methylbutanoyl)-dihydrolipoamide <=> Dihydrolipoamide + 2-Methylbutanoyl-CoA

25938. R28577
   Glutathione + S-Succinyldihydrolipoamide <=> Dihydrolipoamide + S-Succinylglutathione

25939. R28552
   Glutathione + 21-Hydroxypregn-4-ene-3,20-dione hydrogen succinate <=> S-Succinylglutathione + 11-Deoxycorticosterone

25940. R28553
   Glutathione + 17,21-Dihydroxypregn-4-ene-3,11,20-trione 21-(hydrogensuccinate) <=> Cortisone + S-Succinylglutathione

25941. R28576
   Glutathione + O-Succinyl-L-homoserine <=> L-Homoserine + S-Succinylglutathione

25942. R28623
   Glutathione + Hydrocortisone sodium succinate <=> Cortisol + S-Succinylglutathione

25943. R28624
   Glutathione + Chloramphenicol succinate <=> Chloramphenicol + S-Succinylglutathione

25944. R28625
   Glutathione + Prednisolone sodium succinate <=> S-Succinylglutathione + Prednisolone

25945. R40685
   Glycine + S-Succinylglutathione <=> CO2 + Glutathione + 5-Aminolevulinate

25946. R40680
   Glycine + [Dihydrolipoyllysine-residue succinyltransferase] S-succinyldihydrolipoyllysine <=> CO2 + 5-Aminolevulinate + Dihydrolipoylprotein

25947. R31997
   (-)-Menthol + [Dihydrolipoyllysine-residue acetyltransferase] S-acetyldihydrolipoyllysine <=> Dihydrolipoylprotein + (-)-Menthyl acetate

25948. R32256
   Ethanol + [Dihydrolipoyllysine-residue acetyltransferase] S-acetyldihydrolipoyllysine <=> Ethyl acetate + Dihydrolipoylprotein

25949. R32277
   Ethanol + [Dihydrolipoyllysine-residue (2-methylpropanoyl)transferase] S-(3-methylbutanoyl)dihydrolipoyllysine <=> Dihydrolipoylprotein + Ethyl isovalerate

25950. R32384
   Ethanol + S-(3-Methylbutanoyl)-dihydrolipoamide <=> Dihydrolipoamide + Ethyl isovalerate

25951. R32423
   Ethanol + Castelanone <=> Glaucarubolone + Ethyl isovalerate

25952. R32466
   Ethanol + Isoamyl isovalerate <=> 3-Methylbutanol + Ethyl isovalerate

25953. R127131
   H2O + Ethyl isovalerate <=> Ethanol + 3-Methylbutanoic acid

25954. R19148
   2 NADPH + Oxygen + H+ + Arg-OEt <=> H2O + 2 NADP+|NADP|Nicotinamideadenine dinucleotide phosphate|beta-Nicotinamideadenine dinucleotide phosphate|TPN|Triphosphopyridinenucleotide| + L-Arginine + Ethanol

25955. R19152
   2 NADPH + Oxygen + H+ + Quizalofop-ethyl <=> H2O + 2 NADP+|NADP|Nicotinamideadenine dinucleotide phosphate|beta-Nicotinamideadenine dinucleotide phosphate|TPN|Triphosphopyridinenucleotide| + Ethanol + Quizalofop

25956. R126669
   H2O + Quizalofop-ethyl <=> Ethanol + Quizalofop

25957. R19220
   2 NADPH + Oxygen + H+ + 3-Ethoxybenzoate <=> H2O + 2 NADP+|NADP|Nicotinamideadenine dinucleotide phosphate|beta-Nicotinamideadenine dinucleotide phosphate|TPN|Triphosphopyridinenucleotide| + Ethanol + 3-Hydroxybenzoate

25958. R19354
   2 NADPH + Oxygen + H+ + Ethyl (R)-3-hydroxybutanoate <=> H2O + 2 NADP+|NADP|Nicotinamideadenine dinucleotide phosphate|beta-Nicotinamideadenine dinucleotide phosphate|TPN|Triphosphopyridinenucleotide| + Ethanol + (R)-3-Hydroxybutanoate

25959. R19453
   2 NADPH + Oxygen + H+ + Long-chain-fatty-acyl ethyl ester <=> H2O + 2 NADP+|NADP|Nicotinamideadenine dinucleotide phosphate|beta-Nicotinamideadenine dinucleotide phosphate|TPN|Triphosphopyridinenucleotide| + Carboxylate + Ethanol

25960. R19656
   2 NADPH + Oxygen + H+ + Ethyl cinnamate <=> H2O + 2 NADP+|NADP|Nicotinamideadenine dinucleotide phosphate|beta-Nicotinamideadenine dinucleotide phosphate|TPN|Triphosphopyridinenucleotide| + trans-Cinnamate + Ethanol

25961. R14271
   NADPH + Oxygen + H+ + Cinnamaldehyde <=> H2O + NADP+|NADP|Nicotinamideadenine dinucleotide phosphate|beta-Nicotinamideadenine dinucleotide phosphate|TPN|Triphosphopyridinenucleotide| + trans-Cinnamate

25962. R16445
   NADH|DPNH|Reducednicotinamide adenine dinucleotide| + Oxygen + H+ + trans-Cinnamate <=> H2O + NAD+|NAD|Nicotinamideadenine dinucleotide|DPN|Diphosphopyridinenucleotide|Nadide| + 4-Coumarate

25963. R16109
   NADH|DPNH|Reducednicotinamide adenine dinucleotide| + Oxygen + H+ + cis-9,10-Epoxystearic acid <=> H2O + NAD+|NAD|Nicotinamideadenine dinucleotide|DPN|Diphosphopyridinenucleotide|Nadide| + 9,10-Epoxy-18-hydroxystearate

25964. R17344
   NADPH + Oxygen + H+ + 18-Hydroxyoleate <=> H2O + NADP+|NADP|Nicotinamideadenine dinucleotide phosphate|beta-Nicotinamideadenine dinucleotide phosphate|TPN|Triphosphopyridinenucleotide| + 9,10-Epoxy-18-hydroxystearate

25965. R17513
   NADH|DPNH|Reducednicotinamide adenine dinucleotide| + Oxygen + H+ + 18-Hydroxyoleate <=> H2O + NAD+|NAD|Nicotinamideadenine dinucleotide|DPN|Diphosphopyridinenucleotide|Nadide| + 9,10-Epoxy-18-hydroxystearate

25966. R21291
   Oxygen + 2 H+ + cis-9,10-Epoxystearic acid <=> H2O + 9,10-Epoxy-18-hydroxystearate

25967. R22131
   NADH|DPNH|Reducednicotinamide adenine dinucleotide| + H+ + 9,10-Epoxy-18-hydroxystearate <=> H2O + NAD+|NAD|Nicotinamideadenine dinucleotide|DPN|Diphosphopyridinenucleotide|Nadide| + cis-9,10-Epoxystearic acid

25968. R17366
   NADPH + Oxygen + H+ + (9Z)-Octadecenoic acid <=> H2O + NADP+|NADP|Nicotinamideadenine dinucleotide phosphate|beta-Nicotinamideadenine dinucleotide phosphate|TPN|Triphosphopyridinenucleotide| + cis-9,10-Epoxystearic acid

25969. R17526
   NADH|DPNH|Reducednicotinamide adenine dinucleotide| + Oxygen + H+ + (9Z)-Octadecenoic acid <=> H2O + NAD+|NAD|Nicotinamideadenine dinucleotide|DPN|Diphosphopyridinenucleotide|Nadide| + cis-9,10-Epoxystearic acid

25970. R16111
   NADH|DPNH|Reducednicotinamide adenine dinucleotide| + Oxygen + H+ + N-Nitrosoproline <=> H2O + NAD+|NAD|Nicotinamideadenine dinucleotide|DPN|Diphosphopyridinenucleotide|Nadide| + N-Nitrosohydroxyproline

25971. R13882
   NADPH + Oxygen + H+ + N-Nitrosoproline <=> H2O + NADP+|NADP|Nicotinamideadenine dinucleotide phosphate|beta-Nicotinamideadenine dinucleotide phosphate|TPN|Triphosphopyridinenucleotide| + N-Nitrosohydroxyproline

25972. R20255
   Oxygen + 2 H+ + N-Nitrosoproline <=> H2O + N-Nitrosohydroxyproline

25973. R12553
   NADP+|NADP|Nicotinamideadenine dinucleotide phosphate|beta-Nicotinamideadenine dinucleotide phosphate|TPN|Triphosphopyridinenucleotide| + 3-Fluorocyclohexadiene-cis,cis-1,2-diol-1-carboxylate <=> NADPH + Oxygen + H+ + 3-Fluorobenzoate

25974. R127326
   CoA|CoenzymeA|CoA-SH| + 3-Fluorobenzoate <=> H2O + 3-Fluorobenzoyl-CoA

25975. R22512
   2 H+ + 3-Fluorobenzoyl-CoA <=> S-Benzoate coenzyme A + Fluoride

25976. R22482
   2 H+ + 4-Chlorobenzoyl-CoA <=> S-Benzoate coenzyme A + Cl-

25977. R22493
   2 H+ + 4-Fluorobenzoyl-CoA <=> S-Benzoate coenzyme A + Fluoride

25978. R22517
   2 H+ + 2-Fluorobenzoyl-CoA <=> S-Benzoate coenzyme A + Fluoride

25979. R28219
   CoA|CoenzymeA|CoA-SH| + Populin <=> S-Benzoate coenzyme A + Salicin

25980. R29664
   Methanol + Populin <=> Salicin + Methyl benzoate

25981. R33056
   Benzyl alcohol + Populin <=> Salicin + Benzyl benzoate

25982. R29699
   Methanol + Benzyl benzoate <=> Benzyl alcohol + Methyl benzoate

25983. R29604
   Methanol + Benzoyl phosphate <=> Orthophosphate + Methyl benzoate

25984. R29609
   Methanol + 5'-Benzoylphosphoadenosine <=> AMP + Methyl benzoate

25985. R29665
   Methanol + Benzoylecgonine <=> Ecgonine + Methyl benzoate

25986. R29666
   Methanol + Tropacocaine <=> Tropine + Methyl benzoate

25987. R29671
   Methanol + 10-Deacetylbaccatin III <=> 10-Deacetyl-2-debenzoylbaccatin III + Methyl benzoate

25988. R29704
   Methanol + Estradiol benzoate <=> Estradiol-17beta + Methyl benzoate

25989. R29717
   Methanol + 17beta-Hydroxyestr-4-en-3-one benzoate <=> Nandrolone + Methyl benzoate

25990. R47371
   Hydrogen selenide + Methyl benzoate <=> Benzoate + Methaneselenol

25991. R25369
   S-Adenosyl-L-methionine|S-Adenosylmethionine|AdoMet|SAM| + Benzoate <=> S-Adenosyl-L-homocysteine|S-Adenosylhomocysteine| + m-Methylbenzoate

25992. R24101
   S-Adenosyl-L-methionine|S-Adenosylmethionine|AdoMet|SAM| + Nandrolone phenpropionate <=> S-Adenosyl-L-homocysteine|S-Adenosylhomocysteine| + H+ + Testosterone phenylpropionate

25993. R18450
   2 NADPH + Oxygen + H+ + Testosterone phenylpropionate <=> H2O + 2 NADP+|NADP|Nicotinamideadenine dinucleotide phosphate|beta-Nicotinamideadenine dinucleotide phosphate|TPN|Triphosphopyridinenucleotide| + Testosterone + Phenylpropanoate

25994. R12787
   NADPH + Oxygen + H+ + Phenylpropanoate <=> H2O + NADP+|NADP|Nicotinamideadenine dinucleotide phosphate|beta-Nicotinamideadenine dinucleotide phosphate|TPN|Triphosphopyridinenucleotide| + 3-(3-Hydroxyphenyl)propanoic acid

25995. R12554
   NADP+|NADP|Nicotinamideadenine dinucleotide phosphate|beta-Nicotinamideadenine dinucleotide phosphate|TPN|Triphosphopyridinenucleotide| + 2-Fluorocyclohexadiene-cis,cis-1,2-diol-1-carboxylate <=> NADPH + Oxygen + H+ + 2-Fluorobenzoate

25996. R127325
   CoA|CoenzymeA|CoA-SH| + 2-Fluorobenzoate <=> H2O + 2-Fluorobenzoyl-CoA

25997. R131185
   H2O + 2-Fluorobenzoyl-CoA <=> Fluoride + 2-Hydroxybenzoyl-CoA

25998. R41160
   2-Hydroxymuconate + 2-Hydroxybenzoyl-CoA <=> CoA|CoenzymeA|CoA-SH| + CO2 + 2-Hydroxy-6-oxo-6-(2-hydroxyphenyl)-hexa-2,4-dienoate

25999. R28020
   CoA|CoenzymeA|CoA-SH| + 1-Oleoylglycerophosphocholine <=> Oleoyl-CoA + sn-Glycero-3-phosphocholine

26000. R28048
   CoA|CoenzymeA|CoA-SH| + Oleoylphosphatidylcholine <=> Oleoyl-CoA + 2-Acyl-sn-glycero-3-phosphocholine

26001. R19456
   2 NADPH + Oxygen + H+ + 2-Acyl-sn-glycero-3-phosphocholine <=> H2O + 2 NADP+|NADP|Nicotinamideadenine dinucleotide phosphate|beta-Nicotinamideadenine dinucleotide phosphate|TPN|Triphosphopyridinenucleotide| + Carboxylate + sn-Glycero-3-phosphocholine

26002. R18996
   2 NADPH + Oxygen + H+ + Phospholipid <=> H2O + 2 NADP+|NADP|Nicotinamideadenine dinucleotide phosphate|beta-Nicotinamideadenine dinucleotide phosphate|TPN|Triphosphopyridinenucleotide| + Carboxylate + Lysophospholipid

26003. R19640
   2 NADPH + Oxygen + H+ + Lysophospholipid <=> H2O + 2 NADP+|NADP|Nicotinamideadenine dinucleotide phosphate|beta-Nicotinamideadenine dinucleotide phosphate|TPN|Triphosphopyridinenucleotide| + Carboxylate + Glycerophosphodiester

26004. R28130
   CoA|CoenzymeA|CoA-SH| + Lysophospholipid <=> Acyl-CoA|Acylcoenzyme A| + Glycerophosphodiester

26005. R28621
   Glutathione + Lysophospholipid <=> S-Acylglutathione + Glycerophosphodiester

26006. R28620
   Glutathione + Acyl1-monogalactosyl-diacylglycerol <=> S-Acylglutathione + 1,2-Diacyl-3-beta-D-galactosyl-sn-glycerol

26007. R40517
   S-Acylglutathione + Tricalcium phosphate <=> Orthophosphate + Glutathione + Acyl phosphate

26008. R27456
   Orthophosphate + N-Substituted aminoacyl-tRNA <=> Acyl phosphate + Aminoacyl-tRNA

26009. R27458
   Orthophosphate + N-(Long-chain-acyl)ethanolamine <=> Ethanolamine + Acyl phosphate

26010. R28878
   sn-Glycerol 3-phosphate + Acyl phosphate <=> Orthophosphate + 1-Acyl-sn-glycerol 3-phosphate

26011. R19085
   2 NADPH + Oxygen + H+ + Phosphatidate <=> H2O + 2 NADP+|NADP|Nicotinamideadenine dinucleotide phosphate|beta-Nicotinamideadenine dinucleotide phosphate|TPN|Triphosphopyridinenucleotide| + Carboxylate + 1-Acyl-sn-glycerol 3-phosphate

26012. R19010
   2 NADPH + Oxygen + H+ + 2-Oxoaldehyde <=> H2O + 2 NADP+|NADP|Nicotinamideadenine dinucleotide phosphate|beta-Nicotinamideadenine dinucleotide phosphate|TPN|Triphosphopyridinenucleotide| + Carboxylate + Formaldehyde

26013. R19026
   2 NADPH + Oxygen + H+ + Amide <=> H2O + 2 NADP+|NADP|Nicotinamideadenine dinucleotide phosphate|beta-Nicotinamideadenine dinucleotide phosphate|TPN|Triphosphopyridinenucleotide| + Ammonia + Carboxylate

26014. R19033
   2 NADPH + Oxygen + H+ + Plasmenylcholine <=> H2O + 2 NADP+|NADP|Nicotinamideadenine dinucleotide phosphate|beta-Nicotinamideadenine dinucleotide phosphate|TPN|Triphosphopyridinenucleotide| + Carboxylate + 1-(1-Alkenyl)-sn-glycero-3-phosphocholine

26015. R28859
   sn-Glycerol 3-phosphate + Plasmenylcholine <=> 1-Acyl-sn-glycerol 3-phosphate + 1-(1-Alkenyl)-sn-glycero-3-phosphocholine

26016. R29511
   Methanol + Plasmenylcholine <=> Fatty acid methyl ester + 1-(1-Alkenyl)-sn-glycero-3-phosphocholine

26017. R25249
   S-Adenosyl-L-methionine|S-Adenosylmethionine|AdoMet|SAM| + Carboxylate <=> S-Adenosyl-L-homocysteine|S-Adenosylhomocysteine| + Fatty acid methyl ester

26018. R24102
   S-Adenosyl-L-methionine|S-Adenosylmethionine|AdoMet|SAM| + Cularidine <=> S-Adenosyl-L-homocysteine|S-Adenosylhomocysteine| + H+ + Cularine

26019. R24103
   S-Adenosyl-L-methionine|S-Adenosylmethionine|AdoMet|SAM| + Fagaridine <=> S-Adenosyl-L-homocysteine|S-Adenosylhomocysteine| + H+ + Chelerythrine

26020. R24104
   S-Adenosyl-L-methionine|S-Adenosylmethionine|AdoMet|SAM| + Benzoylecgonine <=> S-Adenosyl-L-homocysteine|S-Adenosylhomocysteine| + H+ + Cocaine

26021. R24786
   S-Adenosyl-L-methionine|S-Adenosylmethionine|AdoMet|SAM| + Benzoylecgonine <=> S-Adenosyl-L-homocysteine|S-Adenosylhomocysteine| + Cocaine

26022. R126762
   H2O + Cocaine <=> Methanol + Benzoylecgonine

26023. R29466
   Methanol + Cinnamyl anthranilate <=> Cinnamyl alcohol + O-Methyl anthranilate

26024. R29630
   Methanol + Inuline <=> Lycoctonine + O-Methyl anthranilate

26025. R47369
   Hydrogen selenide + O-Methyl anthranilate <=> Anthranilate + Methaneselenol

26026. R25385
   S-Adenosyl-L-methionine|S-Adenosylmethionine|AdoMet|SAM| + Anthranilate <=> S-Adenosyl-L-homocysteine|S-Adenosylhomocysteine| + 2-Amino-3-methylbenzoate

26027. R131758
   2-Amino-3-methylbenzoate <=> CO2 + ortho-Toluidine

26028. R25460
   S-Adenosyl-L-methionine|S-Adenosylmethionine|AdoMet|SAM| + Aniline <=> S-Adenosyl-L-homocysteine|S-Adenosylhomocysteine| + ortho-Toluidine

26029. R24106
   S-Adenosyl-L-methionine|S-Adenosylmethionine|AdoMet|SAM| + Beiwutine <=> S-Adenosyl-L-homocysteine|S-Adenosylhomocysteine| + H+ + Aconifine

26030. R24107
   S-Adenosyl-L-methionine|S-Adenosylmethionine|AdoMet|SAM| + Demethylbellidifolin <=> S-Adenosyl-L-homocysteine|S-Adenosylhomocysteine| + H+ + Bellidifolin

26031. R24108
   S-Adenosyl-L-methionine|S-Adenosylmethionine|AdoMet|SAM| + Hydromorphone <=> S-Adenosyl-L-homocysteine|S-Adenosylhomocysteine| + H+ + Hydrocodone

26032. R24111
   S-Adenosyl-L-methionine|S-Adenosylmethionine|AdoMet|SAM| + Methyltestosterone <=> S-Adenosyl-L-homocysteine|S-Adenosylhomocysteine| + H+ + 17alpha,2alpha-Dimethyl-17beta-hydroxy-4-androsten-3-one

26033. R24323
   S-Adenosyl-L-methionine|S-Adenosylmethionine|AdoMet|SAM| + Methyltestosterone <=> S-Adenosyl-L-homocysteine|S-Adenosylhomocysteine| + 17alpha,2alpha-Dimethyl-17beta-hydroxy-4-androsten-3-one

26034. R24112
   S-Adenosyl-L-methionine|S-Adenosylmethionine|AdoMet|SAM| + (9Z)-Hexadecenoic acid <=> S-Adenosyl-L-homocysteine|S-Adenosylhomocysteine| + H+ + 9E-Heptadecenoic acid

26035. R24630
   S-Adenosyl-L-methionine|S-Adenosylmethionine|AdoMet|SAM| + (9Z)-Hexadecenoic acid <=> S-Adenosyl-L-homocysteine|S-Adenosylhomocysteine| + 9E-Heptadecenoic acid

26036. R25064
   S-Adenosyl-L-methionine|S-Adenosylmethionine|AdoMet|SAM| + 9E-Heptadecenoic acid <=> S-Adenosyl-L-homocysteine|S-Adenosylhomocysteine| + (9Z)-Octadecenoic acid

26037. R24113
   S-Adenosyl-L-methionine|S-Adenosylmethionine|AdoMet|SAM| + Glucolepidiin <=> S-Adenosyl-L-homocysteine|S-Adenosylhomocysteine| + H+ + Glucoputranjivin

26038. R24114
   S-Adenosyl-L-methionine|S-Adenosylmethionine|AdoMet|SAM| + Glucoputranjivin <=> S-Adenosyl-L-homocysteine|S-Adenosylhomocysteine| + H+ + Glucocochlearin

26039. R24115
   S-Adenosyl-L-methionine|S-Adenosylmethionine|AdoMet|SAM| + 4-Hydroxyglucobrassicin <=> S-Adenosyl-L-homocysteine|S-Adenosylhomocysteine| + H+ + 4-Methoxyglucobrassicin

26040. R24116
   S-Adenosyl-L-methionine|S-Adenosylmethionine|AdoMet|SAM| + Wyerone acid <=> S-Adenosyl-L-homocysteine|S-Adenosylhomocysteine| + H+ + Wyerone

26041. R24117
   S-Adenosyl-L-methionine|S-Adenosylmethionine|AdoMet|SAM| + Miraxanthin-V <=> S-Adenosyl-L-homocysteine|S-Adenosylhomocysteine| + H+ + 3-Methoxytyramine-betaxanthin

26042. R24642
   S-Adenosyl-L-homocysteine|S-Adenosylhomocysteine| + 3-Methoxytyramine-betaxanthin <=> S-Adenosyl-L-methionine|S-Adenosylmethionine|AdoMet|SAM| + Miraxanthin-V

26043. R24118
   S-Adenosyl-L-methionine|S-Adenosylmethionine|AdoMet|SAM| + Metaproterenol <=> S-Adenosyl-L-homocysteine|S-Adenosylhomocysteine| + H+ + Terbutaline

26044. R24119
   S-Adenosyl-L-methionine|S-Adenosylmethionine|AdoMet|SAM| + 3'-Demethylstaurosporine <=> S-Adenosyl-L-homocysteine|S-Adenosylhomocysteine| + H+ + Staurosporine

26045. R26281
   5,6,7,8-Tetrahydromethanopterin|H4MPT|Tetrahydromethanopterin| + Staurosporine <=> 5-Methyl-5,6,7,8-tetrahydromethanopterin|5-Methyltetrahydromethanopterin|5-Methyl-H4MPT| + 3'-Demethylstaurosporine

26046. R26119
   5,6,7,8-Tetrahydromethanopterin|H4MPT|Tetrahydromethanopterin| + N-Methylanthraniloyl-CoA <=> Anthraniloyl-CoA + 5-Methyl-5,6,7,8-tetrahydromethanopterin|5-Methyltetrahydromethanopterin|5-Methyl-H4MPT|

26047. R25641
   S-Adenosyl-L-methionine|S-Adenosylmethionine|AdoMet|SAM| + Anthraniloyl-CoA <=> S-Adenosyl-L-homocysteine|S-Adenosylhomocysteine| + N-Methylanthraniloyl-CoA

26048. R24120
   S-Adenosyl-L-methionine|S-Adenosylmethionine|AdoMet|SAM| + Phlorisobutyrophenone <=> S-Adenosyl-L-homocysteine|S-Adenosylhomocysteine| + H+ + Multifidol

26049. R24123
   S-Adenosyl-L-methionine|S-Adenosylmethionine|AdoMet|SAM| + 2,4,6-Trichlorophenol <=> S-Adenosyl-L-homocysteine|S-Adenosylhomocysteine| + H+ + 2,4.6-Trichloroanisole

26050. R24124
   S-Adenosyl-L-methionine|S-Adenosylmethionine|AdoMet|SAM| + 2,4,5-Trichlorophenoxyacetic acid <=> S-Adenosyl-L-homocysteine|S-Adenosylhomocysteine| + H+ + Fenoprop

26051. R22332
   2 H+ + Fenoprop <=> Cl- + 2,4-DP

26052. R17755
   2 NADPH + Oxygen + H+ + 2,4,6-Trichlorophenol <=> H2O + 2 NADP+|NADP|Nicotinamideadenine dinucleotide phosphate|beta-Nicotinamideadenine dinucleotide phosphate|TPN|Triphosphopyridinenucleotide| + Cl- + 2,6-Dichlorohydroquinone

26053. R14506
   NADPH + Oxygen + H+ + 2,6-Dichlorophenol <=> H2O + NADP+|NADP|Nicotinamideadenine dinucleotide phosphate|beta-Nicotinamideadenine dinucleotide phosphate|TPN|Triphosphopyridinenucleotide| + 2,6-Dichlorohydroquinone

26054. R22216
   2 H+ + 2,6-Dichlorohydroquinone <=> Cl- + Chlorohydroquinone

26055. R131184
   H2O + 2,4-Dichlorophenol <=> Cl- + Chlorohydroquinone

26056. R131207
   H2O + Chlorohydroquinone <=> Cl- + Benzene-1,2,4-triol

26057. R22178
   2 H+ + 6-Chlorobenzene-1,2,4-triol <=> Cl- + Benzene-1,2,4-triol

26058. R22225
   2 H+ + 5-Chloro-1,2,4-trihydroxybenzene <=> Cl- + Benzene-1,2,4-triol

26059. R25535
   S-Adenosyl-L-methionine|S-Adenosylmethionine|AdoMet|SAM| + Benzene-1,2,4-triol <=> S-Adenosyl-L-homocysteine|S-Adenosylhomocysteine| + 2,3,5-Trihydroxytoluene

26060. R24126
   S-Adenosyl-L-methionine|S-Adenosylmethionine|AdoMet|SAM| + Butabarbital <=> S-Adenosyl-L-homocysteine|S-Adenosylhomocysteine| + H+ + Pentobarbital

26061. R24127
   S-Adenosyl-L-methionine|S-Adenosylmethionine|AdoMet|SAM| + Isoliquiritigenin <=> S-Adenosyl-L-homocysteine|S-Adenosylhomocysteine| + H+ + 2'-O-Methylisoliquiritigenin

26062. R24128
   S-Adenosyl-L-methionine|S-Adenosylmethionine|AdoMet|SAM| + Convolvine <=> S-Adenosyl-L-homocysteine|S-Adenosylhomocysteine| + H+ + Convolamine

26063. R24130
   S-Adenosyl-L-methionine|S-Adenosylmethionine|AdoMet|SAM| + (6Z)-Octadecenoic acid <=> S-Adenosyl-L-homocysteine|S-Adenosylhomocysteine| + H+ + 17-Methyl-6Z-octadecenoic acid

26064. R24271
   S-Adenosyl-L-methionine|S-Adenosylmethionine|AdoMet|SAM| + (6Z)-Octadecenoic acid <=> S-Adenosyl-L-homocysteine|S-Adenosylhomocysteine| + 17-Methyl-6Z-octadecenoic acid

26065. R24131
   S-Adenosyl-L-methionine|S-Adenosylmethionine|AdoMet|SAM| + Glucocapparin <=> S-Adenosyl-L-homocysteine|S-Adenosylhomocysteine| + H+ + Glucolepidiin

26066. R24132
   S-Adenosyl-L-methionine|S-Adenosylmethionine|AdoMet|SAM| + Glucoconringiin <=> S-Adenosyl-L-homocysteine|S-Adenosylhomocysteine| + H+ + Glucocleomin

26067. R24134
   S-Adenosyl-L-methionine|S-Adenosylmethionine|AdoMet|SAM| + Lucidin <=> S-Adenosyl-L-homocysteine|S-Adenosylhomocysteine| + H+ + Lucidin omega-methyl ether

26068. R24135
   S-Adenosyl-L-methionine|S-Adenosylmethionine|AdoMet|SAM| + Spinosyn A <=> S-Adenosyl-L-homocysteine|S-Adenosylhomocysteine| + H+ + Spinosyn D

26069. R24136
   S-Adenosyl-L-methionine|S-Adenosylmethionine|AdoMet|SAM| + Inokosterone <=> S-Adenosyl-L-homocysteine|S-Adenosylhomocysteine| + H+ + Makisterone B

26070. R24137
   S-Adenosyl-L-methionine|S-Adenosylmethionine|AdoMet|SAM| + Monotropein <=> S-Adenosyl-L-homocysteine|S-Adenosylhomocysteine| + H+ + Gardenoside

26071. R24138
   S-Adenosyl-L-methionine|S-Adenosylmethionine|AdoMet|SAM| + Naringin <=> S-Adenosyl-L-homocysteine|S-Adenosylhomocysteine| + H+ + Poncirin

26072. R24139
   S-Adenosyl-L-methionine|S-Adenosylmethionine|AdoMet|SAM| + Mucronine B <=> S-Adenosyl-L-homocysteine|S-Adenosylhomocysteine| + H+ + Mucronine A

26073. R24140
   S-Adenosyl-L-methionine|S-Adenosylmethionine|AdoMet|SAM| + Demethylbatatasin IV <=> S-Adenosyl-L-homocysteine|S-Adenosylhomocysteine| + H+ + Batatasin IV

26074. R24141
   S-Adenosyl-L-methionine|S-Adenosylmethionine|AdoMet|SAM| + Vestitol <=> S-Adenosyl-L-homocysteine|S-Adenosylhomocysteine| + H+ + (-)-Sativan

26075. R24143
   S-Adenosyl-L-methionine|S-Adenosylmethionine|AdoMet|SAM| + Norchelerythrine <=> S-Adenosyl-L-homocysteine|S-Adenosylhomocysteine| + Chelerythrine

26076. R24145
   S-Adenosyl-L-methionine|S-Adenosylmethionine|AdoMet|SAM| + Nicotinamide <=> S-Adenosyl-L-homocysteine|S-Adenosylhomocysteine| + 1-Methylnicotinamide

26077. R24146
   S-Adenosyl-L-methionine|S-Adenosylmethionine|AdoMet|SAM| + Pyridine <=> S-Adenosyl-L-homocysteine|S-Adenosylhomocysteine| + N-Methylpyridinium

26078. R24149
   S-Adenosyl-L-homocysteine|S-Adenosylhomocysteine| + Acriflavine <=> S-Adenosyl-L-methionine|S-Adenosylmethionine|AdoMet|SAM| + 2 Proflavine

26079. R24150
   S-Adenosyl-L-homocysteine|S-Adenosylhomocysteine| + N7-Methylguanosine 5'-diphosphate <=> S-Adenosyl-L-methionine|S-Adenosylmethionine|AdoMet|SAM| + GDP

26080. R24152
   S-Adenosyl-L-homocysteine|S-Adenosylhomocysteine| + 7-Methylguanosine 5'-phosphate <=> S-Adenosyl-L-methionine|S-Adenosylmethionine|AdoMet|SAM| + GMP

26081. R26315
   5,6,7,8-Tetrahydromethanopterin|H4MPT|Tetrahydromethanopterin| + 7-Methylguanosine 5'-phosphate <=> GMP + 5-Methyl-5,6,7,8-tetrahydromethanopterin|5-Methyltetrahydromethanopterin|5-Methyl-H4MPT|

26082. R26668
   L-Homocysteine + 7-Methylguanosine 5'-phosphate <=> L-Methionine + GMP

26083. R60512
   ATP + GMP <=> AMP + GTP

26084. R60611
   ADP + GTP <=> GMP + Adenosine tetraphosphate

26085. R60824
   GTP + GMP <=> 2 GDP

26086. R60936
   CTP + GMP <=> GDP + CDP

26087. R43930
   CDP + Plantagoside <=> CDP-glucose + Pentahydroxyflavanone

26088. R19819
   Oxygen + 2 H+ + Pentahydroxyflavanone <=> H2O + Dihydromyricetin

26089. R22124
   NADH|DPNH|Reducednicotinamide adenine dinucleotide| + H+ + Dihydromyricetin <=> H2O + NAD+|NAD|Nicotinamideadenine dinucleotide|DPN|Diphosphopyridinenucleotide|Nadide| + Pentahydroxyflavanone

26090. R16113
   NADH|DPNH|Reducednicotinamide adenine dinucleotide| + Oxygen + H+ + Sudan I <=> H2O + NAD+|NAD|Nicotinamideadenine dinucleotide|DPN|Diphosphopyridinenucleotide|Nadide| + 1-Phenylazo-2,6-dihydroxynaphthalene

26091. R13884
   NADPH + Oxygen + H+ + Sudan I <=> H2O + NADP+|NADP|Nicotinamideadenine dinucleotide phosphate|beta-Nicotinamideadenine dinucleotide phosphate|TPN|Triphosphopyridinenucleotide| + 1-Phenylazo-2,6-dihydroxynaphthalene

26092. R13929
   NADPH + Oxygen + H+ + 1-Phenylazo-2,6-dihydroxynaphthalene <=> H2O + NADP+|NADP|Nicotinamideadenine dinucleotide phosphate|beta-Nicotinamideadenine dinucleotide phosphate|TPN|Triphosphopyridinenucleotide| + 1-(4-Hydroxyphenylazo)-naphthalene-2,6-diol

26093. R13930
   NADPH + Oxygen + H+ + 1-(4-Hydroxyphenylazo)-2-naphthol <=> H2O + NADP+|NADP|Nicotinamideadenine dinucleotide phosphate|beta-Nicotinamideadenine dinucleotide phosphate|TPN|Triphosphopyridinenucleotide| + 1-(4-Hydroxyphenylazo)-naphthalene-2,6-diol

26094. R16161
   NADH|DPNH|Reducednicotinamide adenine dinucleotide| + Oxygen + H+ + 1-Phenylazo-2,6-dihydroxynaphthalene <=> H2O + NAD+|NAD|Nicotinamideadenine dinucleotide|DPN|Diphosphopyridinenucleotide|Nadide| + 1-(4-Hydroxyphenylazo)-naphthalene-2,6-diol

26095. R16162
   NADH|DPNH|Reducednicotinamide adenine dinucleotide| + Oxygen + H+ + 1-(4-Hydroxyphenylazo)-2-naphthol <=> H2O + NAD+|NAD|Nicotinamideadenine dinucleotide|DPN|Diphosphopyridinenucleotide|Nadide| + 1-(4-Hydroxyphenylazo)-naphthalene-2,6-diol

26096. R16114
   NADH|DPNH|Reducednicotinamide adenine dinucleotide| + Oxygen + H+ + Sudan I <=> H2O + NAD+|NAD|Nicotinamideadenine dinucleotide|DPN|Diphosphopyridinenucleotide|Nadide| + 1-(4-Hydroxyphenylazo)-2-naphthol

26097. R13885
   NADPH + Oxygen + H+ + Sudan I <=> H2O + NADP+|NADP|Nicotinamideadenine dinucleotide phosphate|beta-Nicotinamideadenine dinucleotide phosphate|TPN|Triphosphopyridinenucleotide| + 1-(4-Hydroxyphenylazo)-2-naphthol

26098. R13931
   NADPH + Oxygen + H+ + 1-(4-Hydroxyphenylazo)-2-naphthol <=> H2O + NADP+|NADP|Nicotinamideadenine dinucleotide phosphate|beta-Nicotinamideadenine dinucleotide phosphate|TPN|Triphosphopyridinenucleotide| + 1-(3,4-Dihydroxyphenylazo)-2-naphthol